Aminosugar metabolism in Streptococcus mutans TCI 123
Subsystem of AGORA2 Streptococcus mutans TCI 123, a genome-scale metabolic model of Streptococcus mutans TCI 123, version 2.01. It holds 12 reactions and 20 genes.

1. N-Acetylglucosamine Kinase, EC 2.7.1.59
   N-acetyl-D-glucosamine + ATP -> N-acetyl-D-glucosamine 6-phosphate(2-) + ADP + H+  (cytosol)

2. Phosphoacetylglucosamine Mutase, EC 5.4.2.3
   N-acetyl-D-glucosamine 6-phosphate(2-) <-> N-Acetyl-D-glucosamine 1-phosphate  (cytosol)
   Genes: WP_002263210.1 or K73_RS0105590

3. UDP-N-Acetylglucosamine Diphosphorylase, EC 2.7.7.23
   N-Acetyl-D-glucosamine 1-phosphate + H+ + UTP -> Diphosphate + UDP-N-acetyl-alpha-D-glucosamine(2-)  (cytosol)
   Genes: (K73_RS0107350 and K73_RS0107350) or (I6L88_RS02030 or K73_RS0106915)

4. UDP-N-acetylglucosamine 2-epimerase, EC 5.1.3.14
   UDP-N-acetyl-alpha-D-glucosamine(2-) <-> UDP-N-acetyl-D-mannosamine  (cytosol)
   Genes: wecB or K73_RS0106445

5. beta-1,4-N-acetylmannosaminyltransferase, EC 2.4.1.187
   UDP-N-acetyl-D-mannosamine + Undecaprenyl diphospho N-acetyl-glucosamine <-> N-Acetyl-beta-D-mannosaminyl-1,4-N-acetyl-D- glucosaminyldiphosphoundecaprenol + H+ + UDP  (cytosol)

6. UDP-N-acetyl-D-glucosamine 2-epimerase (Hydrolysis), EC 3.2.1.183, 5.1.3.14, 5.1.3.7
   H2O + UDP-N-acetyl-alpha-D-glucosamine(2-) <-> N-acetyl-D-mannosamine + H+ + UDP  (cytosol)
   Genes: K73_RS0106445 or wecB

7. UDP-N-Acetylglucosamine 4-Epimerase, EC 5.1.3.7
   UDP-N-acetyl-alpha-D-glucosamine(2-) <-> UDP-N-acetyl-D-galactosamine(2-)  (cytosol)
   Genes: K73_RS0104015 or K73_RS0109230 or WP_002262881.1

8. UDP-N-acetylglucosamine 1-carboxyvinyltransferase (EC 2.5.1.7)
   Phosphoenolpyruvate + UDP-N-acetyl-alpha-D-glucosamine(2-) <-> phosphate + UDP-N-acetyl-3-O-(1-carboxyvinyl)-D-glucosamine  (cytosol)
   Genes: K73_RS0107065 or WP_002266964.1 or K73_RS0106850 or murA

9. N-Acetylglucosamine-6-Phosphate Deacetylase, EC 3.5.1.25
   N-acetyl-D-glucosamine 6-phosphate(2-) + H2O -> Acetate + D-Glucosamine 6-phosphate  (cytosol)
   Genes: WP_019312492.1 or K73_RS0101970

10. Glucosamine-6-Phosphate Deaminase, EC 3.5.99.6
   D-Glucosamine 6-phosphate + H2O -> D-Fructose 6-phosphate + Ammonium  (cytosol)
   Genes: nagB or K73_RS0102870

11. Glutamine-Fructose-6-Phosphate Transaminase, EC 2.6.1.16
   D-Fructose 6-phosphate + L-glutamine -> D-Glucosamine 6-phosphate + L-glutamate  (cytosol)
   Genes: K73_RS0105385 or K73_RS0108195

12. UDPglucosamine 4-epimerase
   UDP-glucosamine <-> UDP-galactosamine  (cytosol)
   Genes: WP_002262881.1 or K73_RS0109230 or K73_RS0104015